Generated by homology with MetaCyc database (JunGeng/Microbiota-D3): inosine-5'-phosphate biosynthesis I
Organism: Roseburia intestinalis
4 reactions and 3 genes.

- IMP + H2O ⇌ 5-formamido-1-(5-phospho-D-ribosyl)-imidazole-4-carboxamide in the system. inosine monophosphate cyclohydrolase;IMP cyclohydrolase (EC 3.5.4.10), encoded by WP_006858550.1.
- 5-amino-1-(5-phospho-D-ribosyl)imidazole-4-carboxamide + FORMYL-THF-GLU-N ⇌ 5-formamido-1-(5-phospho-D-ribosyl)-imidazole-4-carboxamide + H4PteGlun in the system. phosphoribosylaminoimidazolecarboxamide formyltransferase;AICAR transformylase;aminoimidazole carboxamide ribonucleotide formyltransferase (EC 2.1.2.3), encoded by WP_006858550.1.
- ATP + L-aspartate + 5-amino-1-(5-phospho-D-ribosyl)imidazole-4-carboxylate → ADP + 5'-phosphoribosyl-4-(N-succinocarboxamide)-5-aminoimidazole + H+ + phosphate in the system. phosphoribosylaminoimidazole-succinocarboxamide synthase;phosphoribosylamidoimidazole-succinocarboxamide synthetase (EC 6.3.2.6), encoded by WP_006858153.1.
- 5'-phosphoribosyl-4-(N-succinocarboxamide)-5-aminoimidazole ⇌ 5-amino-1-(5-phospho-D-ribosyl)imidazole-4-carboxamide + fumarate in the system. adenylosuccinate lyase;SAICAR lyase;5'-phosphoribosyl-4-(N-succinocarboxamide)-5-aminoimidazole lyase (EC 4.3.2.2), encoded by WP_015561450.1.